AGORA 1.03 Listeria monocytogenes Finland 1988: Fatty acid oxidation
Organism: Listeria monocytogenes Finland 1988
8 reactions and 4 genes.

reaction | equation | compartment | EC | gene rule | PMID
acetyl-CoA C-acyltransferase (butanoyl-CoA) (r) | Acetyl-CoA + Butanoyl-CoA <-> 3-Oxohexanoyl-CoA + CoA | cytosol | 2.3.1.16, 2.3.1.9 | 393127.9.peg.1421 or 393127.9.peg.1421 | -
acetyl-CoA C-acyltransferase (hexanoyl-CoA) (r) | Acetyl-CoA + Hexanoyl-CoA (n-C6:0CoA) <-> 3-Oxooctanoyl-CoA + CoA | cytosol | 2.3.1.9 | 393127.9.peg.1421 | -
acetyl-CoA C-acyltransferase (octanoyl-CoA) (r) | Acetyl-CoA + Octanoyl-CoA (n-C8:0CoA) <-> 3-Oxodecanoyl-CoA + CoA | cytosol | 2.3.1.16, 2.3.1.9 | 393127.9.peg.1421 | -
acetyl-CoA C-acyltransferase (decanoyl-CoA) (r) | Acetyl-CoA + Decanoyl-CoA (n-C10:0CoA) <-> 3-Oxododecanoyl-CoA + CoA | cytosol | 2.3.1.9 | 393127.9.peg.1421 | -
acetyl-CoA C-acyltransferase (dodecanoyl-CoA) (r) | Acetyl-CoA + Dodecanoyl-CoA (n-C12:0CoA) <-> 3-Oxotetradecanoyl-CoA + CoA | cytosol | 2.3.1.16, 2.3.1.9 | 393127.9.peg.1421 | -
acetyl-CoA C-acyltransferase (tetradecanoyl-CoA) (r) | Acetyl-CoA + Tetradecanoyl-CoA (n-C14:0CoA) <-> 3-oxopalmitoyl-CoA(4-) + CoA | cytosol | 2.3.1.155, 2.3.1.16, 2.3.1.9 | 393127.9.peg.1421 | -
Acetyl Coenzyme A Acp Transacylase | acyl carrier protein + Acetyl-CoA <-> Acetyl-ACP + CoA | cytosol | 2.3.1.-, 2.3.1.179, 2.3.1.180 | 393127.9.peg.2227 and 393127.9.peg.2226 | -
Malonyl Coenzyme A-Acp Transacylase | acyl carrier protein + Malonyl-CoA <-> CoA + Malonyl-[acyl-carrier protein] | cytosol | 2.3.1.-, 2.3.1.0, 2.3.1.39 | 393127.9.peg.1825 | -